A KEGG organism pathway
Organism: Coxiella burnetii RSA 493 (Prokaryotes > Bacteria > other Gammaproteobacteria > Coxiella) (part 1 of 2)
Derived from the reference map by orthology, which does not show that the pathway is active here.

[Reaction sequence 1]
1. L-Glutamate <=> L-Glutamyl-tRNA(Glu). tRNA(Glu) + L-Glutamate + ATP <=> L-Glutamyl-tRNA(Glu) + Diphosphate + AMP (R05578, EC 6.1.1.17). Catalysed by glutamyl-tRNA synthetase: gltX-1 (CBU_0205).
2. L-Glutamyl-tRNA(Glu) <=> (S)-4-Amino-5-oxopentanoate. L-Glutamyl-tRNA(Glu) + NADPH + H+ <=> (S)-4-Amino-5-oxopentanoate + tRNA(Glu) + NADP+ (R04109, EC 1.2.1.70). Catalysed by glutamyl-tRNA reductase: hemA (CBU_1966).
3. (S)-4-Amino-5-oxopentanoate <=> 5-Aminolevulinate. 5-Aminolevulinate <=> (S)-4-Amino-5-oxopentanoate (R02272, EC 5.4.3.8). Catalysed by glutamate-1-semialdehyde 2,1-aminomutase: hemL (CBU_1882).
4. 5-Aminolevulinate <=> Porphobilinogen. 2 5-Aminolevulinate <=> Porphobilinogen + 2 H2O (R00036, EC 4.2.1.24). Catalysed by porphobilinogen synthase: hemB (CBU_1424).
5. Porphobilinogen <=> Hydroxymethylbilane. 4 Porphobilinogen + H2O <=> Hydroxymethylbilane + 4 Ammonia (R00084, EC 2.5.1.61). Catalysed by hydroxymethylbilane synthase: hemC (CBU_2074).
6. Hydroxymethylbilane <=> Uroporphyrinogen III. Hydroxymethylbilane <=> Uroporphyrinogen III + H2O (R03165, EC 4.2.1.75). Catalysed by uroporphyrinogen-III synthase: hemD (CBU_2077).
7. Uroporphyrinogen III <=> Coproporphyrinogen III. Uroporphyrinogen III <=> Coproporphyrinogen III + 4 CO2 (R03197, EC 4.1.1.37). Catalysed by uroporphyrinogen decarboxylase: hemE (CBU_0275).
8. Coproporphyrinogen III <=> Protoporphyrinogen IX. Coproporphyrinogen III + Oxygen <=> Protoporphyrinogen IX + 2 CO2 + 2 H2O (R03220, EC 1.3.3.3). Catalysed by coproporphyrinogen III oxidase: hemF (CBU_1729).
9. Protoporphyrinogen IX => Protoporphyrin. Protoporphyrinogen IX + 3 Acceptor <=> Protoporphyrin + 3 Reduced acceptor (R12605, EC 1.3.99.-). Catalysed by protoporphyrinogen IX oxidase: CBU_1880.
10. Protoporphyrin <=> Heme. Protoporphyrin + Fe2+ <=> Heme + 2 H+ (R00310, EC 4.98.1.1). Catalysed by protoporphyrin/coproporphyrin ferrochelatase: hemH (CBU_0042).

[Reaction sequence 2]
1. Phosphoenolpyruvate + D-Erythrose 4-phosphate <=> 2-Dehydro-3-deoxy-D-arabino-heptonate 7-phosphate. Phosphoenolpyruvate + D-Erythrose 4-phosphate + H2O <=> 2-Dehydro-3-deoxy-D-arabino-heptonate 7-phosphate + Orthophosphate (R01826, EC 2.5.1.54). Catalysed by 3-deoxy-7-phosphoheptulonate synthase: CBU_0982.
2. 2-Dehydro-3-deoxy-D-arabino-heptonate 7-phosphate <=> 3-Dehydroquinate. 2-Dehydro-3-deoxy-D-arabino-heptonate 7-phosphate <=> 3-Dehydroquinate + Orthophosphate (R03083, EC 4.2.3.4). Catalysed by 3-dehydroquinate synthase: aroB (CBU_1893).
3. 3-Dehydroquinate <=> 3-Dehydroshikimate. 3-Dehydroquinate <=> 3-Dehydroshikimate + H2O (R03084, EC 4.2.1.10). Catalysed by 3-dehydroquinate dehydratase I: aroD (CBU_2075).
4. 3-Dehydroshikimate <=> Shikimate. Shikimate + NADP+ <=> 3-Dehydroshikimate + NADPH + H+ (R02413, EC 1.1.1.25). Catalysed by shikimate dehydrogenase: aroE (CBU_0010).
5. Shikimate <=> Shikimate 3-phosphate. ATP + Shikimate <=> ADP + Shikimate 3-phosphate (R02412, EC 2.7.1.71). Catalysed by shikimate kinase: aroK (CBU_1892).
6. Shikimate 3-phosphate <=> 5-O-(1-Carboxyvinyl)-3-phosphoshikimate. Phosphoenolpyruvate + Shikimate 3-phosphate <=> Orthophosphate + 5-O-(1-Carboxyvinyl)-3-phosphoshikimate (R03460, EC 2.5.1.19). Catalysed by 3-phosphoshikimate 1-carboxyvinyltransferase: aroA (CBU_0526).
7. 5-O-(1-Carboxyvinyl)-3-phosphoshikimate <=> Chorismate. 5-O-(1-Carboxyvinyl)-3-phosphoshikimate <=> Chorismate + Orthophosphate (R01714, EC 4.2.3.5). Catalysed by chorismate synthase: aroC (CBU_0874).

[Reaction sequence 3 (genes listed for only part of it)]
1. GTP <=> 2,5-Diamino-6-(5-phospho-D-ribosylamino)pyrimidin-4(3H)-one. GTP + 4 H2O <=> Formate + 2,5-Diamino-6-(5-phospho-D-ribosylamino)pyrimidin-4(3H)-one + 2 Orthophosphate (R00425, EC 3.5.4.25). Catalysed by 3,4-dihydroxy 2-butanone 4-phosphate synthase / GTP cyclohydrolase II: ribA (CBU_0647).
2. 2,5-Diamino-6-(5-phospho-D-ribosylamino)pyrimidin-4(3H)-one <=> 5-Amino-6-(5'-phosphoribosylamino)uracil. 2,5-Diamino-6-(5-phospho-D-ribosylamino)pyrimidin-4(3H)-one + H2O <=> 5-Amino-6-(5'-phosphoribosylamino)uracil + Ammonia (R03459, EC 3.5.4.26). Catalysed by diaminohydroxyphosphoribosylaminopyrimidine deaminase / 5-amino-6-(5-phosphoribosylamino)uracil reductase: ribD (CBU_0643).
3. 5-Amino-6-(5'-phosphoribosylamino)uracil <=> 5-Amino-6-(5'-phospho-D-ribitylamino)uracil. 5-Amino-6-(5'-phospho-D-ribitylamino)uracil + NADP+ <=> 5-Amino-6-(5'-phosphoribosylamino)uracil + NADPH + H+ (R03458, EC 1.1.1.193). Catalysed by diaminohydroxyphosphoribosylaminopyrimidine deaminase / 5-amino-6-(5-phosphoribosylamino)uracil reductase: ribD.
4. 5-Amino-6-(5'-phospho-D-ribitylamino)uracil <=> 5-Amino-6-(1-D-ribitylamino)uracil. Reaction R07280. No gene is listed for this step.
5. New starting compound: D-Ribulose 5-phosphate <=> L-3,4-Dihydroxybutan-2-one 4-phosphate. D-Ribulose 5-phosphate <=> L-3,4-Dihydroxybutan-2-one 4-phosphate + Formate (R07281, EC 4.1.99.12). Catalysed by 3,4-dihydroxy 2-butanone 4-phosphate synthase / GTP cyclohydrolase II: ribA.
6. 5-Amino-6-(1-D-ribitylamino)uracil + L-3,4-Dihydroxybutan-2-one 4-phosphate <=> 6,7-Dimethyl-8-(D-ribityl)lumazine. 5-Amino-6-(1-D-ribitylamino)uracil + L-3,4-Dihydroxybutan-2-one 4-phosphate <=> 6,7-Dimethyl-8-(D-ribityl)lumazine + 2 H2O + Orthophosphate (R04457, EC 2.5.1.78). Catalysed by 6,7-dimethyl-8-ribityllumazine synthase: ribH (CBU_0648).
7. 6,7-Dimethyl-8-(D-ribityl)lumazine <=> Riboflavin. 2 6,7-Dimethyl-8-(D-ribityl)lumazine <=> Riboflavin + 5-Amino-6-(1-D-ribitylamino)uracil (R00066, EC 2.5.1.9). Catalysed by riboflavin synthase: ribE (CBU_0646).
8. Riboflavin <=> FMN. ATP + Riboflavin <=> ADP + FMN (R00549, EC 2.7.1.26). Catalysed by riboflavin kinase / FMN adenylyltransferase: ribF (CBU_0391).
9. FMN <=> FAD. ATP + FMN <=> Diphosphate + FAD (R00161, EC 2.7.7.2). Catalysed by riboflavin kinase / FMN adenylyltransferase: ribF.

[Reaction sequence 4 (genes listed for only part of it)]
1. Chorismate <=> 4-Hydroxybenzoate. 4-Hydroxybenzoate + Pyruvate <=> Chorismate (R01302, EC 4.1.3.40). Catalysed by chorismate lyase: CBU_0054.
2. 4-Hydroxybenzoate + all-trans-Polyprenyl diphosphate <=> 4-Hydroxy-3-polyprenylbenzoate. all-trans-Polyprenyl diphosphate + 4-Hydroxybenzoate <=> 4-Hydroxy-3-polyprenylbenzoate + Diphosphate (R05000, EC 2.5.1.39). Catalysed by 4-hydroxybenzoate polyprenyltransferase: ubiA (CBU_0055).
3. 4-Hydroxy-3-polyprenylbenzoate <=> 2-Polyprenylphenol. Reaction R04985. No gene is listed for this step.
4. 2-Polyprenylphenol <=> 2-Polyprenyl-6-hydroxyphenol. 2-Polyprenylphenol + NADPH + H+ + Oxygen <=> 2-Polyprenyl-6-hydroxyphenol + NADP+ + H2O (R08768, EC 1.14.13.240). Catalysed by 2-polyprenylphenol 6-hydroxylase: visC (CBU_0076).
5. 2-Polyprenyl-6-hydroxyphenol <=> 2-Polyprenyl-6-methoxyphenol. 2-Polyprenyl-6-hydroxyphenol + S-Adenosyl-L-methionine <=> 2-Polyprenyl-6-methoxyphenol + S-Adenosyl-L-homocysteine (R08769, EC 2.1.1.222). Catalysed by 2-polyprenyl-6-hydroxyphenyl methylase / 3-demethylubiquinone-9 3-methyltransferase: ubiG (CBU_0350).
6. 2-Polyprenyl-6-methoxyphenol <=> 2-Methoxy-6-all-trans-polyprenyl-1,4-benzoquinol. 2-Polyprenyl-6-methoxyphenol + Oxygen <=> 2-Methoxy-6-all-trans-polyprenyl-1,4-benzoquinol + H2O (R12658, EC 1.14.13.-). Catalysed by 2-octaprenyl-6-methoxyphenol hydroxylase: ubiH (CBU_0075).
7. 2-Methoxy-6-all-trans-polyprenyl-1,4-benzoquinol <=> 5-Methoxy-2-methyl-3-(all-trans-polyprenyl)benzene-1,4-diol. S-Adenosyl-L-methionine + 2-Methoxy-6-all-trans-polyprenyl-1,4-benzoquinol <=> S-Adenosyl-L-homocysteine + 5-Methoxy-2-methyl-3-(all-trans-polyprenyl)benzene-1,4-diol (R09737, EC 2.1.1.201). Catalysed by demethylmenaquinone methyltransferase / 2-methoxy-6-polyprenyl-1,4-benzoquinol methylase: ubiE (CBU_2017).
8. 5-Methoxy-2-methyl-3-(all-trans-polyprenyl)benzene-1,4-diol <=> 3-Demethylubiquinol. 5-Methoxy-2-methyl-3-(all-trans-polyprenyl)benzene-1,4-diol + Reduced acceptor + Oxygen <=> 3-Demethylubiquinol + Acceptor + H2O (R12067, EC 1.14.99.60). Catalysed by 3-demethoxyubiquinol 3-hydroxylase: CBU_1870.
9. 3-Demethylubiquinol <=> Ubiquinol. S-Adenosyl-L-methionine + 3-Demethylubiquinol <=> S-Adenosyl-L-homocysteine + Ubiquinol (R12657, EC 2.1.1.64). Catalysed by 2-polyprenyl-6-hydroxyphenyl methylase / 3-demethylubiquinone-9 3-methyltransferase: ubiG.

[Reaction sequence 5 (genes listed for only part of it)]
1. L-Aspartate <=> 4-Phospho-L-aspartate. ATP + L-Aspartate <=> ADP + 4-Phospho-L-aspartate (R00480, EC 2.7.2.4). Catalysed by aspartate kinase: CBU_1051.
2. 4-Phospho-L-aspartate <=> L-Aspartate 4-semialdehyde. L-Aspartate 4-semialdehyde + Orthophosphate + NADP+ <=> 4-Phospho-L-aspartate + NADPH + H+ (R02291, EC 1.2.1.11). Catalysed by aspartate-semialdehyde dehydrogenase: asd (CBU_0875).
3. L-Aspartate 4-semialdehyde <=> (2S,4S)-4-Hydroxy-2,3,4,5-tetrahydrodipicolinate. L-Aspartate 4-semialdehyde + Pyruvate <=> (2S,4S)-4-Hydroxy-2,3,4,5-tetrahydrodipicolinate + H2O (R10147, EC 4.3.3.7). Catalysed by 4-hydroxy-tetrahydrodipicolinate synthase: dapA (CBU_1222).
4. (2S,4S)-4-Hydroxy-2,3,4,5-tetrahydrodipicolinate <=> 2,3,4,5-Tetrahydrodipicolinate. 2,3,4,5-Tetrahydrodipicolinate + NAD+ + H2O <=> (2S,4S)-4-Hydroxy-2,3,4,5-tetrahydrodipicolinate + NADH + H+ (R04198, EC 1.17.1.8). Catalysed by 4-hydroxy-tetrahydrodipicolinate reductase: dapB (CBU_1709). Alternatively: 2,3,4,5-Tetrahydrodipicolinate + NADP+ + H2O <=> (2S,4S)-4-Hydroxy-2,3,4,5-tetrahydrodipicolinate + NADPH + H+ (R04199, EC 1.17.1.8). Catalysed by 4-hydroxy-tetrahydrodipicolinate reductase: dapB.
5. 2,3,4,5-Tetrahydrodipicolinate <=> LL-2,6-Diaminoheptanedioate. Reaction R07613. No gene is listed for this step.
6. LL-2,6-Diaminoheptanedioate <=> meso-2,6-Diaminoheptanedioate (R02735, EC 5.1.1.7). Catalysed by diaminopimelate epimerase: dapF (CBU_1970).
7. meso-2,6-Diaminoheptanedioate <=> L-Lysine. Reaction R00451. No gene is listed for this step.

[Reaction sequence 6 (genes listed for only part of it)]
1. Chorismate <=> Anthranilate. Chorismate + Ammonia <=> Anthranilate + Pyruvate + H2O (R00985, EC 4.1.3.27). Catalysed by anthranilate synthase component I: trpE (CBU_1152). Alternatively: Chorismate + L-Glutamine <=> Anthranilate + Pyruvate + L-Glutamate (R00986, EC 4.1.3.27). Catalysed by anthranilate synthase component I: trpE.
2. Anthranilate <=> N-(5-Phospho-D-ribosyl)anthranilate. Reaction R01073. No gene is listed for this step.
3. N-(5-Phospho-D-ribosyl)anthranilate <=> 1-(2-Carboxyphenylamino)-1-deoxy-D-ribulose 5-phosphate (R03509, EC 5.3.1.24). Catalysed by phosphoribosylanthranilate isomerase: trpBF (CBU_1155).
4. 1-(2-Carboxyphenylamino)-1-deoxy-D-ribulose 5-phosphate <=> Indoleglycerol phosphate. 1-(2-Carboxyphenylamino)-1-deoxy-D-ribulose 5-phosphate <=> Indoleglycerol phosphate + CO2 + H2O (R03508, EC 4.1.1.48). Catalysed by indole-3-glycerol phosphate synthase: trpC (CBU_1154).
5. Indoleglycerol phosphate <=> L-Tryptophan. L-Serine + Indoleglycerol phosphate <=> L-Tryptophan + D-Glyceraldehyde 3-phosphate + H2O (R02722, EC 4.2.1.20). Catalysed by tryptophan synthase alpha chain: trpA (CBU_1156); tryptophan synthase beta chain: trpBF.

[Reaction sequence 7 (genes listed for only part of it)]
1. Acetyl-CoA + Oxaloacetate <=> Citrate. Citrate + CoA <=> Acetyl-CoA + H2O + Oxaloacetate (R00351, EC 2.3.3.1, 2.3.3.5). Catalysed by citrate synthase: gltA (CBU_1410); 2-methylcitrate synthase: prpC (CBU_0772).
2. Citrate <=> cis-Aconitate. Citrate <=> cis-Aconitate + H2O (R01325, EC 4.2.1.3). Catalysed by aconitate hydratase: acnA (CBU_1720).
3. cis-Aconitate <=> Isocitrate. Isocitrate <=> cis-Aconitate + H2O (R01900, EC 4.2.1.3). Catalysed by aconitate hydratase: acnA.
4. Isocitrate <=> Glyoxylate. Reaction R00479. No gene is listed for this step.
5. Acetyl-CoA + Glyoxylate => (S)-Malate. Reaction R00472 or R00473 then R10612. No gene is listed for this step.
6. (S)-Malate <=> Oxaloacetate. (S)-Malate + NAD+ <=> Oxaloacetate + NADH + H+ (R00342, EC 1.1.1.37). Catalysed by malate dehydrogenase: mdh (CBU_1241).

[Reaction sequence 8 (genes listed for only part of it)]
1. L-Valine <=> 3-Methyl-2-oxobutanoic acid. L-Valine + 2-Oxoglutarate <=> 3-Methyl-2-oxobutanoic acid + L-Glutamate (R01214, EC 2.6.1.42). Catalysed by branched-chain amino acid aminotransferase: CBU_0418.
2. 3-Methyl-2-oxobutanoic acid <=> 2-Dehydropantoate. 5,10-Methylenetetrahydrofolate + 3-Methyl-2-oxobutanoic acid + H2O <=> Tetrahydrofolate + 2-Dehydropantoate (R01226, EC 2.1.2.11). Catalysed by 3-methyl-2-oxobutanoate hydroxymethyltransferase: panB (CBU_0424).
3. 2-Dehydropantoate <=> (R)-Pantoate. Reaction R02472. No gene is listed for this step.
4. New starting compound: L-Aspartate <=> beta-Alanine. L-Aspartate <=> beta-Alanine + CO2 (R00489, EC 4.1.1.11). Catalysed by aspartate 1-decarboxylase: panD (CBU_0422).
5. (R)-Pantoate + beta-Alanine <=> Pantothenate. ATP + (R)-Pantoate + beta-Alanine <=> AMP + Diphosphate + Pantothenate (R02473, EC 6.3.2.1). Catalysed by pantoate--beta-alanine ligase: panC (CBU_0423).

[Reaction sequence 9 (genes listed for only part of it)]
1. Acetyl-CoA <=> Acetoacetyl-CoA. 2 Acetyl-CoA <=> CoA + Acetoacetyl-CoA (R00238, EC 2.3.1.9). Catalysed by acetyl-CoA C-acetyltransferase: CBU_0574, CBU_0974.
2. Acetoacetyl-CoA + Acetyl-CoA <=> (S)-3-Hydroxy-3-methylglutaryl-CoA. Reaction R01978. No gene is listed for this step.
3. (S)-3-Hydroxy-3-methylglutaryl-CoA <=> (R)-Mevalonate. (R)-Mevalonate + CoA + 2 NADP+ <=> (S)-3-Hydroxy-3-methylglutaryl-CoA + 2 NADPH + 2 H+ (R02082, EC 1.1.1.34). Catalysed by hydroxymethylglutaryl-CoA reductase (NADPH): CBU_0030, CBU_0610.
4. (R)-Mevalonate <=> (R)-5-Phosphomevalonate. ATP + (R)-Mevalonate <=> ADP + (R)-5-Phosphomevalonate (R02245, EC 2.7.1.36). Catalysed by mevalonate kinase: CBU_0608, CBU_0609.
5. (R)-5-Phosphomevalonate <=> (R)-5-Diphosphomevalonate. Reaction R03245. No gene is listed for this step.
6. (R)-5-Diphosphomevalonate <=> Isopentenyl diphosphate. ATP + (R)-5-Diphosphomevalonate <=> ADP + Orthophosphate + Isopentenyl diphosphate + CO2 (R01121, EC 4.1.1.33). Catalysed by diphosphomevalonate decarboxylase: mvaD (CBU_0607).
7. Isopentenyl diphosphate <=> Dimethylallyl diphosphate. Reaction R01123. No gene is listed for this step.

[Reaction sequence 10 (genes listed for only part of it)]
1. Ammonia <=> L-Glutamine. ATP + L-Glutamate + Ammonia <=> ADP + Orthophosphate + L-Glutamine (R00253, EC 6.3.1.2). Catalysed by glutamine synthetase: glnA (CBU_0503).
2. L-Glutamine <=> Carbamoyl phosphate. 2 ATP + L-Glutamine + HCO3- + H2O <=> 2 ADP + Orthophosphate + L-Glutamate + Carbamoyl phosphate (R00575, EC 6.3.5.5). Catalysed by carbamoyl-phosphate synthase large subunit: carB (CBU_1281); carbamoyl-phosphate synthase small subunit: carA (CBU_1282).
3. Carbamoyl phosphate <=> L-Citrulline. Reaction R01398. No gene is listed for this step.
4. L-Citrulline <=> N-(L-Arginino)succinate. Reaction R01954. No gene is listed for this step.
5. N-(L-Arginino)succinate <=> L-Arginine. Reaction R01086. No gene is listed for this step.
6. L-Arginine <=> CO2 + Ammonia. L-Arginine + 2 H2O <=> L-Ornithine + CO2 + 2 Ammonia (R13308, EC 3.5.3.27). Catalysed by arginine dihydrolase: CBU_0279.

[Reaction sequence 11 (genes listed for only part of it)]
1. Dimethylallyl diphosphate + Isopentenyl diphosphate <=> Geranyl diphosphate. Dimethylallyl diphosphate + Isopentenyl diphosphate <=> Diphosphate + Geranyl diphosphate (R01658, EC 2.5.1.1). Catalysed by farnesyl diphosphate synthase: CBU_1255.
2. Geranyl diphosphate + Isopentenyl diphosphate <=> trans,trans-Farnesyl diphosphate. Geranyl diphosphate + Isopentenyl diphosphate <=> Diphosphate + trans,trans-Farnesyl diphosphate (R02003, EC 2.5.1.10). Catalysed by farnesyl diphosphate synthase: CBU_1255.
3. trans,trans-Farnesyl diphosphate + Isopentenyl diphosphate <=> Geranylgeranyl diphosphate. Reaction R02061. No gene is listed for this step.

[Further reactions]
  5-Dehydroavenasterol <=> Isofucosterol (R07487, EC 1.3.1.21). Catalysed by 7-dehydrocholesterol reductase: CBU_1158.
  5-Dehydroepisterol <=> 24-Methylenecholesterol (R07492, EC 1.3.1.21). Catalysed by 7-dehydrocholesterol reductase: CBU_1158.
  Ergosta-5,7,22,24(28)-tetraen-3beta-ol <=> Ergosterol. Ergosterol + NADP+ <=> Ergosta-5,7,22,24(28)-tetraen-3beta-ol + NADPH + H+ (R05641, EC 1.3.1.71). Catalysed by Delta24(24(1))-sterol reductase: CBU_1206.
  1,4-Dihydroxy-2-naphthoyl-CoA <=> 1,4-Dihydroxy-2-naphthoate. 1,4-Dihydroxy-2-naphthoyl-CoA + H2O <=> 1,4-Dihydroxy-2-naphthoate + CoA (R07262, EC 3.1.2.28). Catalysed by 1,4-dihydroxy-2-naphthoyl-CoA hydrolase: CBU_0913.
  (S)-3-Methyl-2-oxopentanoic acid <=> L-Isoleucine. L-Isoleucine + 2-Oxoglutarate <=> (S)-3-Methyl-2-oxopentanoic acid + L-Glutamate (R02199, EC 2.6.1.42). Catalysed by branched-chain amino acid aminotransferase: CBU_0418.
  2-Phosphoglycolate <=> Glycolate. 2-Phosphoglycolate + H2O <=> Glycolate + Orthophosphate (R01334, EC 3.1.3.18). Catalysed by phosphoglycolate phosphatase: CBU_1151.
  Glycine <=> L-Serine. 5,10-Methylenetetrahydrofolate + Glycine + H2O <=> Tetrahydrofolate + L-Serine (R00945, EC 2.1.2.1). Catalysed by glycine hydroxymethyltransferase: CBU_1419.
  Glycine <=> Ammonia. Glycine + Tetrahydrofolate + NAD+ <=> 5,10-Methylenetetrahydrofolate + Ammonia + CO2 + NADH + H+ (R01221, EC 1.4.1.27). Catalysed by glycine cleavage system P protein (glycine dehydrogenase) subunit 1: CBU_1714; glycine cleavage system P protein (glycine dehydrogenase) subunit 2: CBU_1713; dihydrolipoyl dehydrogenase: lpdA (CBU_0463); glycine cleavage system T protein (aminomethyltransferase): gcvT (CBU_1716); glycine cleavage system H protein: gcvH (CBU_1715).
  Demethylmenaquinol <=> Menaquinol. Demethylmenaquinol + S-Adenosyl-L-methionine <=> Menaquinol + S-Adenosyl-L-homocysteine (R09736, EC 2.1.1.163). Catalysed by demethylmenaquinone methyltransferase / 2-methoxy-6-polyprenyl-1,4-benzoquinol methylase: ubiE.
  D-Fructose 6-phosphate <=> D-Mannose 6-phosphate. D-Mannose 6-phosphate <=> D-Fructose 6-phosphate (R00772, EC 5.3.1.8). Catalysed by mannose-1-phosphate guanylyltransferase / mannose-6-phosphate isomerase: rfbA (CBU_0671).
  D-Mannose 6-phosphate <=> D-Mannose 1-phosphate (R01818, EC 5.4.2.8). Catalysed by phosphomannomutase / phosphoglucomutase: CBU_0294.
  D-Mannose 1-phosphate <=> GDP-mannose. GTP + D-Mannose 1-phosphate <=> Diphosphate + GDP-mannose (R00885, EC 2.7.7.13). Catalysed by mannose-1-phosphate guanylyltransferase / mannose-6-phosphate isomerase: rfbA.
  Uroporphyrinogen III <=> Precorrin 2. 2 S-Adenosyl-L-methionine + Uroporphyrinogen III <=> 2 S-Adenosyl-L-homocysteine + Precorrin 2 (R03194, EC 2.1.1.107). Catalysed by uroporphyrin-III C-methyltransferase: CBU_2080.
  Anthraniloyl-CoA <=> 2-Methylquinolin-4-ol. Anthraniloyl-CoA + 2 Malonyl-CoA <=> 2-Methylquinolin-4-ol + 3 CO2 + 3 CoA (R12049, EC 2.3.1.-). Catalysed by acyl carrier protein: CBU_0034, CBU_0323, acpP (CBU_0496).
  Indoleglycerol phosphate <=> Indole. Indoleglycerol phosphate <=> Indole + D-Glyceraldehyde 3-phosphate (R02340, EC 4.2.1.20). Catalysed by tryptophan synthase alpha chain: trpA; tryptophan synthase beta chain: trpBF.
  L-Methionine <=> S-Adenosyl-L-methionine. Orthophosphate + Diphosphate + S-Adenosyl-L-methionine <=> ATP + L-Methionine + H2O (R00177, EC 2.5.1.6). Catalysed by S-adenosylmethionine synthetase: metK (CBU_2030).
  D-Glucose 1-phosphate <=> dTDP-glucose. dTTP + D-Glucose 1-phosphate <=> Diphosphate + dTDP-glucose (R02328, EC 2.7.7.24). Catalysed by glucose-1-phosphate thymidylyltransferase: rmlA (CBU_1834).
  dTDP-4-oxo-6-deoxy-D-glucose <=> dTDP-4-dehydro-beta-L-rhamnose (R06514, EC 5.1.3.13). Catalysed by dTDP-4-dehydrorhamnose 3,5-epimerase: rfbC (CBU_1838).
  Phenylpyruvate <=> L-Phenylalanine. L-Phenylalanine + 2-Oxoglutarate <=> Phenylpyruvate + L-Glutamate (R00694, EC 2.6.1.1). Catalysed by aspartate aminotransferase: aspB (CBU_0517).
  O-Acetyl-L-serine + Hydrogen sulfide <=> L-Cysteine. O-Acetyl-L-serine + Hydrogen sulfide <=> L-Cysteine + Acetate (R00897, EC 2.5.1.47). Catalysed by cysteine synthase: CBU_2024.
  L-Glutamate + L-Cysteine => gamma-L-Glutamyl-L-cysteine. ATP + L-Glutamate + L-Cysteine <=> ADP + Orthophosphate + gamma-L-Glutamyl-L-cysteine (R00894, EC 6.3.2.2). Catalysed by glutamate---cysteine ligase: CBU_1874.
  trans,trans-Farnesyl diphosphate <=> di-trans,poly-cis-Undecaprenyl diphosphate. trans,trans-Farnesyl diphosphate + 8 Isopentenyl diphosphate <=> di-trans,poly-cis-Undecaprenyl diphosphate + 8 Diphosphate (R06447, EC 2.5.1.31). Catalysed by undecaprenyl diphosphate synthase: uppS (CBU_1382).
  trans,trans-Farnesyl diphosphate <=> all-trans-Octaprenyl diphosphate. trans,trans-Farnesyl diphosphate + 5 Isopentenyl diphosphate <=> all-trans-Octaprenyl diphosphate + 5 Diphosphate (R09248, EC 2.5.1.90). Catalysed by octaprenyl-diphosphate synthase: ispB (CBU_0382).
  Acyl-carrier protein + Malonyl-CoA <=> Malonyl-[acyl-carrier protein]. Malonyl-CoA + Acyl-carrier protein <=> CoA + Malonyl-[acyl-carrier protein] (R01626, EC 2.3.1.39). Catalysed by [acyl-carrier-protein] S-malonyltransferase: fabD (CBU_0494).
  Acetyl-CoA <=> Malonyl-CoA. ATP + Acetyl-CoA + HCO3- <=> ADP + Orthophosphate + Malonyl-CoA (R00742, EC 6.4.1.2). Catalysed by acetyl-CoA carboxylase, biotin carboxylase subunit: accC (CBU_1726); acetyl-CoA carboxylase carboxyl transferase subunit alpha: accA (CBU_1510); acetyl-CoA carboxylase carboxyl transferase subunit beta: accD (CBU_0893); acetyl-CoA carboxylase biotin carboxyl carrier protein: accB (CBU_1725).
  Malonyl-CoA <=> Dodecanoyl-[acyl-carrier protein]. Malonyl-CoA + Acetyl-CoA <=> Dodecanoyl-[acyl-carrier protein] (R11671). Catalysed by 3-oxoacyl-[acyl-carrier protein] reductase: fabG (CBU_0495), CBU_0702, CBU_1514; [acyl-carrier-protein] S-malonyltransferase: fabD.
  L-Aspartate <=> Oxaloacetate. L-Aspartate + 2-Oxoglutarate <=> Oxaloacetate + L-Glutamate (R00355, EC 2.6.1.1). Catalysed by aspartate aminotransferase: aspB.
  Oxaloacetate <=> Phosphoenolpyruvate. ATP + Oxaloacetate <=> ADP + Phosphoenolpyruvate + CO2 (R00341, EC 4.1.1.49). Catalysed by phosphoenolpyruvate carboxykinase (ATP): pckA (CBU_2092).
  Pyruvate <=> Phosphoenolpyruvate. ATP + Pyruvate <=> ADP + Phosphoenolpyruvate (R00200, EC 2.7.1.40). Catalysed by pyruvate kinase: pyk (CBU_1781).
  Pyruvate <=> Acetyl-CoA. Pyruvate + CoA + NAD+ <=> Acetyl-CoA + CO2 + NADH + H+ (R00209, EC 1.2.1.104). Catalysed by pyruvate dehydrogenase E1 component subunit beta: CBU_0686; pyruvate dehydrogenase E1 component: pdhA (CBU_0461); dihydrolipoyl dehydrogenase: lpdA; pyruvate dehydrogenase E2 component (dihydrolipoyllysine-residue acetyltransferase): pdhC (CBU_0462).
  L-Tyrosine <=> 3-(4-Hydroxyphenyl)pyruvate. L-Tyrosine + 2-Oxoglutarate <=> 3-(4-Hydroxyphenyl)pyruvate + L-Glutamate (R00734, EC 2.6.1.1). Catalysed by aspartate aminotransferase: aspB.
  Dimethylallyl diphosphate <=> tRNA containing 6-isopentenyladenosine. Dimethylallyl diphosphate + tRNA adenine <=> Diphosphate + tRNA containing 6-isopentenyladenosine (R01122, EC 2.5.1.75). Catalysed by tRNA dimethylallyltransferase: miaA (CBU_1082).

Name of this pathway: Biosynthesis of secondary metabolites - Coxiella burnetii RSA 493
KEGG pathway cbu01110
Class: Pathway map
